Aflatoxin biosynthesis in Enterococcus faecalis (strain ATCC 700802 / V583)
Subsystem of Path2Models BMID000000141416, a genome-scale metabolic model of Enterococcus faecalis (strain ATCC 700802 / V583). It holds 1 reaction and 4 genes.
The model assigns no subsystems; reactions are grouped by the KEGG pathway of their KEGG reaction, so a group may be only a fragment of its pathway. Arrows are two-way because the pipeline did not curate directions.

reaction | equation | compartment | EC | gene rule | PMID
MNXR358_i: Acetyl-CoA:carbon-dioxide ligase (ADP-forming) | H(+) + malonyl-CoA(5-) + ADP + phosphate ⇌ acetyl-CoA(4-) + ATP + bicarbonate | intracellular | 6.4.1.2 | EF2875 or EF2876 or EF2877 or EF2879 | -